iKS1317 (SysBioChalmers/Sco-GEM): Ubiquinone and other terpenoid-quinone biosynthesis
Organism: Streptomyces coelicolor A3(2)
4 reactions and 9 genes.
The model file names no subsystems; reactions are grouped by the subsystem or pathway that their identifiers have in BiGG, VMH, KEGG or MetaCyc, so a group may be only a fragment of its pathway.

1. S-adenosylmethione:2-demthylmenaquinole methyltransferase (menaquinone 9), EC 2.1.1.163
   Demethylmenaquinol + S-Adenosyl-L-methionine -> S-Adenosyl-L-homocysteine + H+ + Menaquinol 9  (cytoplasm)
   Genes: ubiE or SC7H1.10

2. 1,4-dihydroxy-2-naphthoate prenyltransferase
   1,4-Dihydroxy-2-naphthoate + all-trans-Nonaprenyl diphosphate -> 2-Demethylmenaquinone + CO2 + 2 H+ + Diphosphate  (cytoplasm)

3. demethylmenaquinone methyltransferase, EC 2.1.1.163
   2-Demethylmenaquinone + S-Adenosyl-L-methionine -> S-Adenosyl-L-homocysteine + Menaquinone 9  (cytoplasm)
   Genes: ubiE

4. NADH dehydrogenase (menaquinone-9 & 0 protons), EC 1.6.99.3, 1.6.5.2
   H+ + Menaquinone 9 + NADH -> Menaquinol 9 + NAD+  (cytoplasm)
   Genes: SCO3092 or SC4B10.02 or SC5F8.29c or SC1E6.05 or SCJ1.07 or SCD72A.05 or SCO4593

Genes: ubiE, SC7H1.10, SCO3092, SC4B10.02, SC5F8.29c, SC1E6.05, SCJ1.07, SCD72A.05, SCO4593